One subsystem of EcanceriGB1 (maureencarey/paradigm), a genome-scale metabolic model of an organism or community that the file does not name: 5 reactions and 1 gene.
The model file names no subsystems; reactions are grouped by the subsystem or pathway that their identifiers have in BiGG, VMH, KEGG or MetaCyc, so a group may be only a fragment of its pathway.

1. Coniferonic acid:CoA ligase (AMP-forming)
   ATP + Coniferonic acid (18:4(5Z,9Z,12Z,15Z)) + CoA → AMP + Coniferonyl-coa + H+ + Diphosphate  (cytosol)
   Genes: ECANGB1_2528-t39_1-p1

2. Fatty acid  CoA ligase  tetradecenoate, EC 6.2.1.3
   ATP + CoA + Tetradecenoate (n-C14:1) → AMP + Diphosphate + Tetradecenoyl-CoA (n-C14:1CoA)  (cytosol)
   Genes: ECANGB1_2528-t39_1-p1

3. Pinolenic acid:CoA ligase (AMP-forming)
   ATP + CoA + Pinolenic acid (18:3(5Z,9Z,12Z)) → AMP + Pinolenyl-coa + Diphosphate  (cytosol)
   Genes: ECANGB1_2528-t39_1-p1

4. Long-Chain-Fatty-Acid Coenzyme A Ligase
   ATP + CoA + Dodecanoate (n-C12:0) → AMP + Dodecanoyl-CoA (n-C12:0CoA) + Diphosphate  (cytosol)

5. Fatty acid synthase  n C80   lumped reaction, EC 2.3.1.85
   Acetyl-CoA + 8 H+ + 3 Malonyl CoA C24H33N7O19P3S + 6 NADPH → 3 CO2 + 4 CoA + 2 H2O + 6 NADP+ + Octanoate (n-C8:0)  (cytosol)

Subsystem: Fatty Acid Metabolism